One subsystem of mut-ms (babakml/FBA_perturbation), a genome-scale metabolic model of an organism or community that the file does not name: 19 reactions and 21 genes.
The model file names no subsystems; reactions are grouped by the subsystem or pathway that their identifiers have in BiGG, VMH, KEGG or MetaCyc, so a group may be only a fragment of its pathway.

1. CTP synthase (glutamine), EC 6.3.4.2
   UTP + L-Glutamine + H2O + ATP -> L-Glutamate + Phosphate + ADP + CTP + 2 H+  (cytosol)
   Genes: EF1147

2. 3',5'-cyclic-nucleotide phosphodiesterase, EC 3.1.4.17
   H2O + 3 5 Cyclic dAMP -> DAMP + H+  (cytosol)
   Genes: EF0063

3. 3',5'-cyclic-nucleotide phosphodiesterase, EC 3.1.4.17
   H2O + 3 5 Cyclic IMP -> H+ + IMP  (cytosol)
   Genes: EF0063

4. IMP cyclohydrolase, EC 3.5.4.10
   H2O + IMP <-> 5-Formamido-1-(5-phospho-D-ribosyl)imidazole-4-carboxamide  (cytosol)
   Genes: EF1778

5. phosphoribosylaminoimidazolecarboxamide formyltransferase, EC 2.1.2.3
   5-Amino-1-(5-Phospho-D-ribosyl)imidazole-4-carboxamide + 10-Formyltetrahydrofolate <-> 5-Formamido-1-(5-phospho-D-ribosyl)imidazole-4-carboxamide + 5,6,7,8-Tetrahydrofolate  (cytosol)
   Genes: EF1778

6. phosphoribosylglycinamide formyltransferase, EC 2.1.2.2
   N1-(5-Phospho-D-ribosyl)glycinamide + 10-Formyltetrahydrofolate <-> H+ + N2-Formyl-N1-(5-phospho-D-ribosyl)glycinamide + 5,6,7,8-Tetrahydrofolate  (cytosol)
   Genes: EF1779 Closed in the default model.

7. phosphoribosylformylglycinamidine synthase, EC 6.3.5.3
   N2-Formyl-N1-(5-phospho-D-ribosyl)glycinamide + L-Glutamine + H2O + ATP -> L-Glutamate + Phosphate + ADP + 2-(Formamido)-N1-(5-phospho-D-ribosyl)acetamidine + 2 H+  (cytosol)
   Genes: EF1784 and EF1783 and EF1782

8. phosphoribosylaminoimidazole synthetase, EC 6.3.3.1
   2-(Formamido)-N1-(5-phospho-D-ribosyl)acetamidine + ATP -> Phosphate + ADP + H+ + 5-amino-1-(5-phospho-D-ribosyl)imidazole  (cytosol)
   Genes: EF1780

9. IMP dehydrogenase, EC 1.1.1.205
   IMP + H2O + NAD+ -> Xanthosine 5'-phosphate + H+ + NADH  (cytosol)
   Genes: EF3293

10. GMP synthase (glutamine-hydrolysing), EC 6.3.5.2
   L-Glutamine + H2O + Xanthosine 5'-phosphate + ATP -> L-Glutamate + GMP + Diphosphate + 2 H+ + AMP  (cytosol)
   Genes: EF0167

11. GMP reductase, EC 1.7.1.7
   NADPH + GMP + 2 H+ -> NADP+ + Ammonium + IMP  (cytosol)
   Genes: EF2429

12. adenylosuccinate synthetase, EC 6.3.4.4
   L-Aspartate + IMP + GTP -> Phosphate + GDP + N6-(1,2-Dicarboxyethyl)-AMP + 2 H+  (cytosol)
   Genes: EF0014

13. guanylate kinase (GMP:dATP), EC 2.7.4.8
   GMP + DATP -> DADP + GDP  (cytosol)
   Genes: EF2595 or EF3127

14. 3',5'-cyclic-nucleotide phosphodiesterase, EC 3.1.4.17
   H2O + 3 5 Cyclic CMP -> H+ + CMP  (cytosol)
   Genes: EF0063

15. aspartate carbamoyltransferase, EC 2.1.3.2
   Carbamoyl phosphate + L-Aspartate -> Phosphate + H+ + N-Carbamoyl-L-aspartate  (cytosol)
   Genes: EF2755 or EF0105

16. dihydroorotase, EC 3.5.2.3
   H2O + dhor_S <-> H+ + N-Carbamoyl-L-aspartate  (cytosol)
   Genes: EF1718 or EF0837

17. orotidine-5'-phosphate decarboxylase, EC 4.1.1.23
   H+ + Orotidine 5'-phosphate -> CO2 + UMP  (cytosol)
   Genes: EF1713

18. orotate phosphoribosyltransferase, EC 2.4.2.10
   Diphosphate + Orotidine 5'-phosphate <-> Orotate + 5-Phospho-alpha-D-ribose 1-diphosphate  (cytosol)
   Genes: EF1712

19. glutamine phosphoribosyldiphosphate amidotransferase, EC 2.4.2.14
   5-Phospho-alpha-D-ribose 1-diphosphate + L-Glutamine + H2O -> L-Glutamate + 5-Phospho-beta-D-ribosylamine + Diphosphate  (cytosol)
   Genes: EF1781

Genes: EF1147, EF0063, EF0167, EF2755, EF0105, EF2429, EF1778, EF1718, EF0837, EF1779, EF3293, EF0014, EF1784, EF1783, EF1782, EF1781, EF2595, EF3127, EF1713, EF1712, EF1780

Subsystem: Purine and Pyrimidine Biosynthesis